enterocyte_VMH_v2 (Anna-cell/mimeco): Transport, Endoplasmic Reticular
Organism: Homo sapiens
20 reactions and 2 genes.
The model file names no subsystems; reactions are grouped by the subsystem or pathway that their identifiers have in BiGG, VMH, KEGG or MetaCyc, so a group may be only a fragment of its pathway.

reaction | equation | compartment | EC | gene rule | PMID
glucuronidated compound transport | bis(beta-glucosyluronate)bilirubin [cytosol] <=> bis(beta-glucosyluronate)bilirubin [endoplasmic reticulum] | several | - | - | -
glucuronidated compound transport | mono(glucosyluronic acid)bilirubin(2-) [cytosol] <=> mono(glucosyluronic acid)bilirubin(2-) [endoplasmic reticulum] | several | - | - | -
lipid, flip-flop intracellular transport | bilirubin(2-) [cytosol] <=> bilirubin(2-) [endoplasmic reticulum] | several | - | - | -
transport of cholesterol into the cytosol | cholesterol [endoplasmic reticulum] <=> cholesterol [cytosol] | several | - | - | -
CO2 endoplasmic reticular transport via diffusion | CO2 [cytosol] <=> CO2 [endoplasmic reticulum] | several | - | - | -
FOR transporter, endoplasmic reticulum | Formate [cytosol] <=> Formate [endoplasmic reticulum] | several | - | - | -
transport of Farnesyl diphosphate into the endoplasmic reticulum | Farnesyl diphosphate [cytosol] <=> Farnesyl diphosphate [endoplasmic reticulum] | several | - | - | -
glucose 6-phosphate endoplasmic reticular transport via diffusion | D-Glucose 6-phosphate [cytosol] <=> D-Glucose 6-phosphate [endoplasmic reticulum] | several | - | SLC37A4 | -
glucose transport, endoplasmic reticulum | D-glucose [cytosol] <=> D-glucose [endoplasmic reticulum] | several | - | - | -
H2O endoplasmic reticulum transport | H2O [cytosol] <=> H2O [endoplasmic reticulum] | several | - | - | -
transport of 5-HPETE into the enterocytes | 2 5(S)-HPETE(1-) [cytosol] <=> 2 5(S)-HPETE(1-) [endoplasmic reticulum] | several | - | FABP1 | -
H transporter, endoplasmic reticulum | proton [cytosol] <=> proton [endoplasmic reticulum] | several | - | - | -
NADPH transporter, endoplasmic reticulum | Nicotinamide adenine dinucleotide phosphate - reduced [cytosol] => Nicotinamide adenine dinucleotide phosphate - reduced [endoplasmic reticulum] | several | - | - | -
NADP transporter, endoplasmic reticulum | Nicotinamide adenine dinucleotide phosphate [endoplasmic reticulum] => Nicotinamide adenine dinucleotide phosphate [cytosol] | several | - | - | -
O2  transport, endoplasmic reticulum | O2 [cytosol] <=> O2 [endoplasmic reticulum] | several | - | - | -
transport of lysophosphatidylethanolamine into the enterocytes | 2 phosphatidylethanolamine [cytosol] <=> 2 phosphatidylethanolamine [endoplasmic reticulum] | several | - | FABP1 | -
phosphate transport, endoplasmic reticulum | hydrogenphosphate [endoplasmic reticulum] <=> hydrogenphosphate [cytosol] | several | - | SLC37A4 | -
Diphosphate transporter, endoplasmic reticulum | Diphosphate [cytosol] <=> Diphosphate [endoplasmic reticulum] | several | - | - | -
UMP transport (ER) | UMP [endoplasmic reticulum] => UMP [cytosol] | several | - | - | -
Utilized transport | UDP-D-glucuronate [cytosol] <=> UDP-D-glucuronate [endoplasmic reticulum] | several | - | - | -

Genes: SLC37A4, FABP1